Pathway: Steroid degradation - Chromobacterium phragmitis IIBBL 112-1
KEGG pathway chri00984
Organism: Chromobacterium phragmitis IIBBL 112-1 (Prokaryotes > Bacteria > Betaproteobacteria > Chromobacterium)
The steps and any description are KEGG's general ones. This genome's genes are matched to them by orthology.
Class: Metabolism > Xenobiotics biodegradation and metabolism

## Reactions
* Cholesterol => Cholest-4-en-3-one. Cholesterol + Oxygen <=> Cholest-4-en-3-one + Hydrogen peroxide (R01459, EC 1.1.3.6). Catalysed by cholesterol oxidase: DK842_18435.
* 3-[(3aS,4S,5R,7aS)-5-Hydroxy-7a-methyl-1-oxooctahydro-1H-inden-4-yl]-3-oxopropanoyl-CoA => Acetyl-CoA + (3aS,4S,5R,7aS)-5-Hydroxy-7a-methyl-1-oxooctahydro-1H-indene-4-carboxyl-CoA. 3-[(3aS,4S,5R,7aS)-5-Hydroxy-7a-methyl-1-oxooctahydro-1H-inden-4-yl]-3-oxopropanoyl-CoA + CoA <=> (3aS,4S,5R,7aS)-5-Hydroxy-7a-methyl-1-oxooctahydro-1H-indene-4-carboxyl-CoA + Acetyl-CoA (R13479, EC 2.3.1.16). Catalysed by acetyl-CoA acyltransferase: DK842_20525.
* 9-Carboxy-6-methyl-3,7-dioxononanoyl-CoA => Acetyl-CoA + 7-Carboxy-4-methyl-5-oxoheptanoyl-CoA. 9-Carboxy-6-methyl-3,7-dioxononanoyl-CoA + CoA <=> 7-Carboxy-4-methyl-5-oxoheptanoyl-CoA + Acetyl-CoA (R13483, EC 2.3.1.16). Catalysed by acetyl-CoA acyltransferase: DK842_20525.
* 3,24-Dioxocholest-4-en-26-oyl-CoA => Propanoyl-CoA + 3-Oxochol-4-en-24-oyl-CoA. 3,24-Dioxocholest-4-en-26-oyl-CoA + CoA <=> 3-Oxochol-4-en-24-oyl-CoA + Propanoyl-CoA (R13467, EC 2.3.1.16). Catalysed by acetyl-CoA acyltransferase: DK842_20525.
* 3,22-Dioxochol-4-en-24-oyl-CoA => Acetyl-CoA + 3-Oxopregnene-20-carboxyl-CoA. 3,22-Dioxochol-4-en-24-oyl-CoA + CoA <=> 3-Oxopregnene-20-carboxyl-CoA + Acetyl-CoA (R13471, EC 2.3.1.16). Catalysed by acetyl-CoA acyltransferase: DK842_20525.

## Compounds on the reference map, across all species
Pyruvate; Acetyl-CoA; Succinyl-CoA; Propanoyl-CoA; Cholesterol; Androstenedione; Propanal; Testosterone; Cholest-4-en-3-one; 5alpha-Androstane-3,17-dione; Dehydroepiandrosterone; 3,4-Dihydroxy-9,10-secoandrosta-1,3,5(10)-triene-9,17-dione; 3-Hydroxy-5,9,17-trioxo-4,5:9,10-disecoandrosta-1(10),2-dien-4-oate; 4-Hydroxy-2-oxohexanoic acid; Epiandrosterone; 2-Hydroxy-cis-hex-2,4-dienoate; 9alpha-Hydroxyandrosta-1,4-diene-3,17-dione; 3-Hydroxy-9,10-secoandrosta-1,3,5(10)-triene-9,17-dione; Androsta-1,4-diene-3,17-dione; 3-[(3aS,4S,7aS)-7a-Methyl-1,5-dioxo-octahydro-1H-inden-4-yl]propanoate; 5-Androstene-3,17-dione; 3-[(3aS,4S,7aS)-7a-Methyl-1,5-dioxo-octahydro-1H-inden-4-yl]propanoyl-CoA; (25R)-3-Oxocholest-4-en-26-oate; (25S)-3-Oxocholest-4-en-26-oyl-CoA; Delta4-Dafachronic acid; 3-Oxochol-4-en-24-oyl-CoA; 3-[(3aS,4S,5R,7aS)-5-Hydroxy-7a-methyl-1-oxooctahydro-1H-inden-4-yl]propanoyl-CoA; (2E)-3-[(3aS,4S,5R,7aS)-5-Hydroxy-7a-methyl-1-oxooctahydro-1H-inden-4-yl]prop-2-enoyl-CoA; 3-[(3aS,4S,5R,7aS)-5-Hydroxy-7a-methyl-1-oxooctahydro-1H-inden-4-yl]-3-hydroxypropanoyl-CoA; 3-[(3aS,4S,5R,7aS)-5-Hydroxy-7a-methyl-1-oxooctahydro-1H-inden-4-yl]-3-oxopropanoyl-CoA; (3aS,4S,5R,7aS)-5-Hydroxy-7a-methyl-1-oxooctahydro-1H-indene-4-carboxyl-CoA; (7aS)-7a-Methyl-1,5-dioxo-2,3,5,6,7,7a-hexahydro-1H-indene-4-carboxyl-CoA; 3-Oxocholest-4,24-dien-26-oyl-CoA; (25R)-3-Oxocholest-4-en-26-oyl-CoA; 24-Hydroxy-3-oxocholest-4-en-26-oyl-CoA; 3,24-Dioxocholest-4-en-26-oyl-CoA; 3-Oxochol-4,22-dien-24-oyl-CoA; (22S)-Hydroxy-3-oxochol-4-en-24-oyl-CoA; 3,22-Dioxochol-4-en-24-oyl-CoA; 3-Oxopregnene-20-carboxyl-CoA; 3-Oxo-4,17-pregnadiene-20-carboxyl-CoA; 17-Hydroxy-3-oxo-4-pregnene-20-carboxyl-CoA; (3R)-2-(2-carboxyethyl)-3-methyl-6-oxocyclohex-1-ene-1-carboxyl-CoA; 9-Carboxy-6-methyl-3,7-dioxononanoyl-CoA; 7-Carboxy-4-methyl-5-oxoheptanoyl-CoA; (2E)-7-Carboxy-4-methyl-5-oxohept-2-enoyl-CoA; 7-Carboxy-3-hydroxy-4-methyl-5-oxoheptanoyl-CoA; 7-Carboxy-4-methyl-3,5-dioxoheptanoyl-CoA; 5-Carboxy-2-methyl-3-oxopentanoyl-CoA

## Related pathways
* Glycolysis / Gluconeogenesis; Citrate cycle (TCA cycle); Propanoate metabolism
